Glutathione metabolism in Dietzia maris
Subsystem of 37915.26 (emmamglass/ProbioticsAndWomensHealth), a genome-scale metabolic model of Dietzia maris. It holds 10 reactions and 14 genes.
The model file names no subsystems; reactions are grouped by the subsystem or pathway that their identifiers have in BiGG, VMH, KEGG or MetaCyc, so a group may be only a fragment of its pathway.
Gene identifiers with a prefix, such as roo:G5S37_31785, appear to be sequence matches in KEGG and can belong to other species.

reaction | equation | compartment | EC | gene rule | PMID
rxn11997_c: (5-Glutamyl)-peptide:amino-acid 5-glutamyltransferase | R-S-Glutathione + H2O <-> R-S-Cysteinylglycine + L-Glutamate | cytosol | 2.3.2.2 | roo:G5S37_31785 | -
rxn33431_c: Glutathione Gamma-Glutamylaminopeptidase | H2O + GSH <-> L-Glutamate + Cys-Gly | cytosol | 2.3.2.2, 3.4.19.13 | roo:G5S37_31785 | -
rxn27893_c: Gamma-Glutamylcysteine Synthetase | ATP + L-Glutamate + L-Cysteine -> gamma-Glutamylcysteine + ADP + Phosphate + H+ | cytosol | 6.3.2.2 | rrz:CS378_02345 or dit:C3V38_05955 or dit:C3V38_05950 | -
rxn01981_c: (5-L-Glutamyl)-L-amino-acid 5-glutamyltransferase (cyclizing) | gamma-Glutamylcysteine -> 5-Oxoproline + L-Cysteine | cytosol | 2.3.2.4 | mvu:Metvu_1295 | -
rxn32991_c: L-cysteinylglycine dipeptidase | H2O + Cys-Gly <-> Glycine + L-Cysteine | cytosol | 3.4.11.1, 3.4.11.2, 3.4.11.23 | dit:C3V38_11295 or spib:G8759_11630 or dlu:A6035_09615 or leb:G7066_01435 or dit:C3V38_11925 | -
rxn31689_c: Cytosol Aminopeptidase | H2O + R-S-Cysteinylglycine <-> R-S-Alanine + Glycine | cytosol | 3.4.11.1, 3.4.11.2, 3.4.11.23 | dit:C3V38_11295 or spib:G8759_11630 or dlu:A6035_09615 or leb:G7066_01435 or dit:C3V38_11925 | -
rxn06472_c: (5-L-Glutamyl)-L-amino-acid 5-glutamyltransferase (cyclizing) | (5-L-Glutamyl)-L-amino acid <-> 5-Oxoproline + L-Amino acid | cytosol | 2.3.2.4 | mvu:Metvu_1295 | -
rxn05952_c: Glutathione:L-Amino-Acid 5-Glutamyltransferase | GSH + L-Amino acid <-> (5-L-Glutamyl)-L-amino acid + Cys-Gly | cytosol | 2.3.2.2 | roo:G5S37_31785 | -
rxn33349_c: GLUTATHIONE PEROXIDASE 6 | H2O2 + 2 GSH -> 2 H2O + Oxidized glutathione | cytosol | 1.11.1.9 | dlu:A6035_16100 or dlu:A6035_03850 | -
rxn33806_c: Isocitrate Dehydrogenase (Nadp+) | NADP + Isocitrate -> NADPH + CO2 + 2-Oxoglutarate | cytosol | 1.1.1.42 | dpc:A6048_10390 or dlu:A6035_04595 | -